AGORA2 Enterococcus faecium E1627: Vitamin B6 metabolism
Organism: Enterococcus faecium E1627
4 reactions and 5 genes.

- D-Erythrose 4-phosphate + H2O + NAD+ ⇌ 4-Phospho-D-erythronate + 2 H+ + NADH in the cytosol. Erythrose 4-phosphate dehydrogenase (EC 1.2.1.72), encoded by 1138908.3.1013.peg or 1138908.3.307.peg.
- 4-Phospho-D-erythronate + NAD+ ⇌ H+ + NADH + 2-Oxo-3-hydroxy-4-phosphobutanoate in the cytosol. Erythronate 4-phosphate (4per) dehydrogenase (EC 1.1.1.290), encoded by 1138908.3.1890_4.peg or 1138908.3.2084_4.peg.
- Glyceraldehyde 3-phosphate + L-glutamine + D-ribulose 5-phosphate(2-) → L-glutamate + 3 H2O + H+ + phosphate + Pyridoxal 5-phosphate in the cytosol. Pyridoxine biosynthesis glutamine amidotransferase (EC 2.4.2.-), no gene assigned.
- ATP + Pyridoxal → ADP + H+ + Pyridoxal 5-phosphate in the cytosol. Pyridoxal Kinase (EC 2.7.1.35), encoded by 1138908.3.411_12.peg.